One subsystem of SRR9220462.asm1 (Gibbons-Lab/2021_microbiome_course_data), a genome-scale metabolic model of an organism or community that the file does not name: 10 reactions and 9 genes.
The model file names no subsystems; reactions are grouped by the subsystem or pathway that their identifiers have in BiGG, VMH, KEGG or MetaCyc, so a group may be only a fragment of its pathway.

1. Murein D,D-carboxypeptidase (murein5p3p) (periplasm), EC 3.4.16.4
   H2O + Two linked disacharide pentapeptide and tripeptide murein units (uncrosslinked, middle of chain) -> D-Alanine + Two linked disacharide tetrapeptide and tripeptide murein units (uncrosslinked, middle of chain)  (periplasm)
   Genes: k141_233_32

2. Murein polymerizing transglycosylase
   2 Undecaprenyl-diphospho-N-acetylmuramoyl-(N-acetylglucosamine)-L-ala-D-glu-meso-2,6-diaminopimeloyl-D-ala-D-ala [cytosol] -> 2 H+ [cytosol] + Two linked disacharide pentapeptide murein units (uncrosslinked, middle of chain) [periplasm] + 2 Undecaprenyl diphosphate [cytosol]
   Genes: k141_184_36 or k141_184_39 or k141_323_28 or k141_47_9 or (k141_323_28 and k141_47_9)

3. Murein crosslinking transpeptidase 1A:(A2pm->D-ala) (periplasm)
   Two linked disacharide pentapeptide murein units (uncrosslinked, middle of chain) -> D-Alanine + Two disacharide linked murein units, pentapeptide crosslinked tetrapeptide (A2pm->D-ala) (middle of chain)  (periplasm)
   Genes: k141_184_35 or k141_334_16 or k141_363_6 or k141_39_16 or k141_47_9 or (k141_184_35 and k141_334_16 and k141_47_9)

4. Murein D,D-carboxypeptidase (murein5px4p) (periplasm), EC 3.4.16.4
   H2O + Two disacharide linked murein units, pentapeptide crosslinked tetrapeptide (A2pm->D-ala) (middle of chain) -> D-Alanine + Two disacharide linked murein units, tetrapeptide corsslinked tetrapeptide (A2pm->D-ala) (middle of chain)  (periplasm)
   Genes: k141_233_32

5. Murein crosslinking transpeptidase 1B:(A2pm->A2pm) (periplasm)
   Two linked disacharide pentapeptide murein units (uncrosslinked, middle of chain) -> D-Alanyl-D-alanine + Two disacharide linked murein units, pentapeptide corsslinked tripeptide (A2pm->A2pm) (middle of chain)  (periplasm)
   Genes: k141_334_16 or k141_39_16 or k141_47_9

6. Murein D,D-carboxypeptidase (murein5p5p) (periplasm), EC 3.4.16.4
   H2O + Two linked disacharide pentapeptide murein units (uncrosslinked, middle of chain) -> D-Alanine + Two linked disacharide pentapeptide and tetrapeptide murein units (uncrosslinked, middle of chain)  (periplasm)
   Genes: k141_233_32

7. Murein D,D-carboxypeptidase (murein5p4p) (periplasm), EC 3.4.16.4
   H2O + Two linked disacharide pentapeptide and tetrapeptide murein units (uncrosslinked, middle of chain) -> D-Alanine + Two linked disacharide tetrapeptide murein units (uncrosslinked, middle of chain)  (periplasm)
   Genes: k141_233_32

8. Murein polymerizing transglycosylase 2 (three linked units)
   Two linked disacharide pentapeptide murein units (uncrosslinked, middle of chain) [periplasm] + Undecaprenyl-diphospho-N-acetylmuramoyl-(N-acetylglucosamine)-L-ala-D-glu-meso-2,6-diaminopimeloyl-D-ala-D-ala [cytosol] -> H+ [cytosol] + Three linked disacharide pentapeptide murein units (uncrosslinked, middle of chain) [periplasm] + Undecaprenyl diphosphate [cytosol]
   Genes: k141_184_39 or k141_323_28 or k141_47_9 or (k141_323_28 and k141_47_9)

9. Murein crosslinking transpeptidase 1A:(A2pm->D-ala) (periplasm)
   Three linked disacharide pentapeptide murein units (uncrosslinked, middle of chain) -> 2 D-Alanine + Three disacharide linked murein units (pentapeptide crosslinked tetrapeptide (A2pm->D-ala) tetrapeptide corsslinked tetrapeptide (A2pm->D-ala)) (middle of chain)  (periplasm)
   Genes: k141_184_35 or k141_334_16 or k141_363_6 or k141_39_16 or k141_47_9 or (k141_184_35 and k141_334_16 and k141_47_9)

10. Murein D,D-carboxypeptidase (murein5px4px4p) (periplasm), EC 3.4.16.4
   H2O + Three disacharide linked murein units (pentapeptide crosslinked tetrapeptide (A2pm->D-ala) tetrapeptide corsslinked tetrapeptide (A2pm->D-ala)) (middle of chain) -> D-Alanine + Three disacharide linked murein units (tetrapeptide crosslinked tetrapeptide (A2pm->D-ala) & tetrapeptide corsslinked tetrapeptide (A2pm->D-ala)) (middle of chain)  (periplasm)
   Genes: k141_233_32

Genes: k141_184_35, k141_334_16, k141_363_6, k141_39_16, k141_47_9, k141_233_32, k141_184_36, k141_184_39, k141_323_28

Subsystem: Murein Biosynthesis